One subsystem of Path2Models BMID000000141680, a genome-scale metabolic model of Magnetospirillum magneticum (strain AMB-1 / ATCC 700264): 30 reactions and 59 genes.
The model assigns no subsystems; reactions are grouped by the KEGG pathway of their KEGG reaction, so a group may be only a fragment of its pathway. Arrows are two-way because the pipeline did not curate directions.

- H2O + L-glutamine zwitterion + 5-phosphoribosyl diphosphate <=> diphosphate(3-) + 5-phosphonato-D-ribosylaminium(1-) + L-glutamate in the intracellular. 5-phosphoribosylamine:diphosphate phospho-alpha-D-ribosyltransferase (glutamate-amidating) (EC 2.4.2.14), encoded by amb2089 or MetaCyc_GJNU_2113_MONOMER.
- H2O + 2 ATP + L-glutamine zwitterion + bicarbonate <=> 2 H(+) + carbamoyl phosphate(2-) + 2 ADP + L-glutamate + phosphate in the intracellular. hydrogen-carbonate:L-glutamine amido-ligase (ADP-forming, carbamate-phosphorylating) (EC 6.3.5.5), encoded by amb0083 or amb0701 or amb0702 or MetaCyc_GJNU_708_MONOMER or MetaCyc_GJNU_84_MONOMER or MetaCyc_GJNU_709_MONOMER.
- H(+) + N-carbamoyl-L-aspartate(2-) + phosphate <=> carbamoyl phosphate(2-) + L-aspartate(1-) in the intracellular. carbamoyl-phosphate:L-aspartate carbamoyltransferase (EC 2.1.3.2), encoded by amb3615 or MetaCyc_GJNU_3658_MONOMER.
- H(+) + IMP(2-) + L-aspartate(1-) + GTP <=> 2 H(+) + GDP(2-) + N(6)-(1,2-dicarboxylatoethyl)-AMP(4-) + phosphate in the intracellular. IMP:L-aspartate ligase (GDP-forming) (EC 6.3.4.4), encoded by amb3190 or MetaCyc_GJNU_3230_MONOMER.
- AMP + fumarate(2-) <=> N(6)-(1,2-dicarboxylatoethyl)-AMP(4-) in the intracellular. N6-(1,2-dicarboxyethyl)AMP AMP-lyase (fumarate-forming) (EC 4.3.2.2), encoded by amb3052 or MetaCyc_GJNU_3086_MONOMER.
- H2O + ATP + L-glutamine zwitterion + L-aspartate(1-) <=> H(+) + diphosphate(3-) + AMP + L-asparagine zwitterion + L-glutamate in the intracellular. L-aspartate:L-glutamine amido-ligase (AMP-forming) (EC 6.3.5.4), encoded by amb0042 or amb0105 or amb0119 or amb1266 or amb1462 or amb4020 or amb0521 or amb0522 or amb2331 or amb2332 or MetaCyc_GJNU_43_MONOMER or MetaCyc_GJNU_106_MONOMER or MetaCyc_GJNU_120_MONOMER or MetaCyc_GJNU_1282_MONOMER or MetaCyc_GJNU_1478_MONOMER or MetaCyc_GJNU_4068_MONOMER.
- H(+) + diphosphate(3-) + AMP + L-asparagine zwitterion <=> NH4(+) + ATP + L-aspartate(1-) in the intracellular. L-aspartate:ammonia ligase (AMP-forming) (EC 6.3.1.1, 6.3.5.4), encoded by amb0042 or amb0105 or amb0119 or amb1266 or amb1462 or amb4020 or MetaCyc_GJNU_43_MONOMER or MetaCyc_GJNU_106_MONOMER or MetaCyc_GJNU_120_MONOMER or MetaCyc_GJNU_1282_MONOMER or MetaCyc_GJNU_1478_MONOMER or MetaCyc_GJNU_4068_MONOMER.
- H2O + dioxygen + L-aspartate(1-) <=> NH4(+) + hydrogen peroxide + oxaloacetate in the intracellular. L-Aspartic acid:oxygen oxidoreductase (deaminating) (EC 1.4.3.15, 1.4.3.16, 1.4.3.2), encoded by amb3884.
- H2O + L-alanine zwitterion + NAD(+) <=> H(+) + NADH(2-) + NH4(+) + pyruvate in the intracellular. L-Alanine:NAD+ oxidoreductase (deaminating) (EC 1.4.1.1), encoded by amb4487 or amb4448 or MetaCyc_GJNU_4541_MONOMER.
- 2 H(+) + NADH(2-) + succinate(2-) <=> 4-oxobutanoate + H2O + NAD(+) in the intracellular. Succinate-semialdehyde:NAD+ oxidoreductase (EC 1.2.1.16, 1.2.1.24), encoded by amb0814 or amb1321.
- H(+) + NADH(2-) + 2-oxoglutarate + L-glutamine zwitterion <=> NAD(+) + 2 L-glutamate in the intracellular. L-glutamate:NAD+ oxidoreductase (transaminating) (EC 1.4.1.14), encoded by amb0521 or amb0522 or amb2331 or amb2332 or amb0031 or amb0555 or amb0042 or amb0105 or amb0119 or amb1266 or amb1462 or amb4020.
- oxaloacetate + L-glutamate <=> 2-oxoglutarate + L-aspartate(1-) in the intracellular. L-Aspartate:2-oxoglutarate aminotransferase (EC 2.6.1.1), encoded by amb0555 or MetaCyc_GJNU_16_MONOMER or MetaCyc_GJNU_802_MONOMER or MetaCyc_GJNU_1406_MONOMER or MetaCyc_GJNU_560_MONOMER.
- H(+) + 2-oxoglutarate + L-glutamine zwitterion + NADPH <=> NADP(+) + 2 L-glutamate in the intracellular. L-Glutamate:NADP+ oxidoreductase (transaminating) (EC 1.4.1.13), encoded by amb0521 or amb0522 or amb2331 or amb2332 or amb0031 or amb0555 or amb0042 or amb0105 or amb0119 or amb1266 or amb1462 or amb4020 or MetaCyc_GJNU_526_MONOMER or MetaCyc_GJNU_3417_MONOMER or MetaCyc_GJNU_527_MONOMER.
- H2O + NAD(+) + L-glutamate <=> H(+) + NADH(2-) + NH4(+) + 2-oxoglutarate in the intracellular. L-glutamate:NAD+ oxidoreductase (deaminating) (EC 1.4.1.2, 1.4.1.3, 1.4.1.4), encoded by amb0031 or amb0521 or amb0522 or amb0555 or amb2331 or amb2332 or MetaCyc_GJNU_32_MONOMER.
- 4-oxobutanoate + L-glutamate <=> 4-aminobutanoate + 2-oxoglutarate in the intracellular. 4-aminobutanoate:2-oxoglutarate aminotransferase (EC 2.6.1.19), encoded by amb1684.
- 4-oxobutanoate + L-alanine zwitterion <=> 4-aminobutanoate + pyruvate in the intracellular. 4-aminobutyrate transaminase (pyruvate dependent) (EC 2.6.1.-, 2.6.1.96), encoded by amb1684.
- pyruvate + glycine <=> L-alanine zwitterion + glyoxylate in the intracellular. L-Alanine:glyoxylate aminotransferase (EC 2.6.1.44), encoded by amb4448 or amb4487.
- pyruvate + L-glutamate <=> 2-oxoglutarate + L-alanine zwitterion in the intracellular. L-Alanine:2-oxoglutarate aminotransferase (EC 2.6.1.2), encoded by amb4448 or amb4487 or amb0555.
- H2O + NADP(+) + L-glutamate <=> H(+) + NH4(+) + 2-oxoglutarate + NADPH in the intracellular. L-Glutamate:NADP+ oxidoreductase (deaminating) (EC 1.4.1.13, 1.4.1.2, 1.4.1.3, 1.4.1.4), encoded by amb0031 or amb0521 or amb0522 or amb0555 or amb2331 or amb2332 or MetaCyc_GJNU_526_MONOMER or MetaCyc_GJNU_3417_MONOMER or MetaCyc_GJNU_527_MONOMER.
- H(+) + L-glutamine zwitterion + ADP + phosphate <=> NH4(+) + ATP + L-glutamate in the intracellular. L-Glutamate:ammonia ligase (ADP-forming) (EC 6.3.1.2), encoded by amb0696 or MetaCyc_GJNU_702_MONOMER.
- 2 H2O + (S)-1-pyrroline-5-carboxylate + NAD(+) <=> H(+) + NADH(2-) + L-glutamate in the intracellular. (S)-1-pyrroline-5-carboxylate:NAD+ oxidoreductase (EC 1.5.1.-, 1.5.1.12), encoded by amb2507.
- 2 H2O + (S)-1-pyrroline-5-carboxylate + NADP(+) <=> H(+) + NADPH + L-glutamate in the intracellular. (S)-1-pyrroline-5-carboxylate:NADP+ oxidoreductase (EC 1.5.1.12), encoded by amb2507 or MetaCyc_GJNU_2537_MONOMER.
- L-glutamine zwitterion + beta-D-fructofuranose 6-phosphate(2-) <=> 2-ammonio-2-deoxy-D-glucopyranose 6-phosphate(1-) + L-glutamate in the intracellular. L-glutamine:D-fructose-6-phosphate isomerase (deaminating) (EC 2.6.1.16), encoded by amb1279 or amb0867 or amb2734 or MetaCyc_GJNU_1295_MONOMER.
- H2O + L-glutamine zwitterion <=> NH4(+) + L-glutamate in the intracellular. L-Glutamine amidohydrolase (EC 1.4.1.13, 1.4.7.1, 3.5.1.2, 3.5.1.38, 4.3.3.6, 6.3.5.4, 6.3.5.5), encoded by amb0696 or MetaCyc_GJNU_43_MONOMER or MetaCyc_GJNU_106_MONOMER or MetaCyc_GJNU_120_MONOMER or MetaCyc_GJNU_526_MONOMER or MetaCyc_GJNU_708_MONOMER or MetaCyc_GJNU_1282_MONOMER or MetaCyc_GJNU_1478_MONOMER or MetaCyc_GJNU_3417_MONOMER or MetaCyc_GJNU_4068_MONOMER or MetaCyc_GJNU_84_MONOMER or MetaCyc_GJNU_527_MONOMER or MetaCyc_GJNU_709_MONOMER.
- NH4(+) + L-aspartate(1-) <=> L-asparagine zwitterion + H2O in the intracellular. L-Asparagine amidohydrolase (EC 3.5.1.1, 3.5.1.38, 3.5.5.4), encoded by amb0042 or amb0105 or amb0119 or amb1266 or amb1462 or amb4020.
- 3 H(+) + carbamoyl phosphate(2-) + 2 ADP + phosphate <=> CO(2) + NH4(+) + H2O + 2 ATP in the intracellular. Carbon-dioxide:ammonia ligase (ADP-forming,carbamate-phosphorylating) (EC 6.3.4.16), encoded by MetaCyc_GJNU_708_MONOMER.
- pyruvate + L-aspartate(1-) <=> L-alanine zwitterion + oxaloacetate in the intracellular. L-alanine:oxaloacetate aminotransferase (EC 2.6.1.12), encoded by amb4448 or amb4487.
- 2 H(+) + succinate(2-) + NADPH <=> 4-oxobutanoate + H2O + NADP(+) in the intracellular. Succinate-semialdehyde:NADP+ oxidoreductase (EC 1.2.1.16, 1.2.1.79), encoded by amb0814 or amb1321.
- H(+) + diphosphate(3-) + AMP + (N(omega)-L-arginino)succinate(1-) <=> L-citrulline zwitterion + ATP + L-aspartate(1-) in the intracellular. L-Citrulline:L-aspartate ligase (AMP-forming) (EC 6.3.4.5), encoded by amb1125 or MetaCyc_GJNU_1140_MONOMER.
- L-argininium(1+) + fumarate(2-) <=> (N(omega)-L-arginino)succinate(1-) in the intracellular. 2-(Nomega-L-arginino)succinate arginine-lyase (fumarate-forming) (EC 4.3.2.1), encoded by amb4489 or MetaCyc_GJNU_4543_MONOMER.

Subsystem: Alanine, aspartate and glutamate metabolism